Organism: Mus musculus
Category: Metabolic

Summary
A triglyceride (TG, triacylglycerol, TAG, or triacylglyceride) is an ester derived from glycerol and three fatty acids. Triglycerides are the main constituents of body fat in humans and other animals, as well as vegetable fat. They are also present in the blood to enable the bidirectional transference of adipose fat and blood glucose from the liver, and are a major component of human skin oils (Wikipedia). De novo biosynthesis of triglycerides is also known as the phosphatidic acid pathway, and it is mainly associated with the liver and adipose tissue. All membrane-localized enzymes are coloured dark green in the image. First, dihydroxyacetone phosphate (or glycerone phosphate) from glycolysis is used by the cytosolic enzyme glycerol-3-phosphate dehydrogenase [NAD(+)] to synthesize sn-glycerol 3-phosphate. Second, the mitochondrial outer membrane enzyme glycerol-3-phosphate acyltransferase esterifies an acyl-group to the sn-1 position of sn-glycerol 3-phosphate to form 1-acyl-sn-glycerol 3-phosphate (lysophosphatidic acid or LPA). The next three steps are localized to the endoplasmic reticulum membrane. The enzyme 1-acyl-sn-glycerol-3-phosphate acyltransferase converts LPA into phosphatidic acid (1,2-diacyl-sn-glycerol 3-phosphate) by esterifying an acyl-group to the sn-2 position of the glycerol backbone. Next, magnesium-dependent phosphatidate phosphatase catalyzes the conversion of phosphatidic acid into diacylglycerol. Last, the enzyme diacylglycerol O-acyltransferase synthesizes triacylglycerol from diacylglycerol and a fatty acyl-CoA.

Reactions and transport
1. NADH + Dihydroxyacetone phosphate + Hydrogen Ion => NAD + Glycerol 3-phosphate; enzyme: Glycerol-3-phosphate dehydrogenase [NAD(+)], cytoplasmic (Gpd1)
2. Heneicosanoyl-CoA + Glycerol 3-phosphate => Coenzyme A + LPA(21:0/0:0); enzyme: Glycerol-3-phosphate acyltransferase 1, mitochondrial (Gpam)
3. Transport: LPA(21:0/0:0) [Mitochondrial Outer Membrane] => LPA(21:0/0:0) [Endoplasmic Reticulum Membrane]
4. Heneicosanoyl-CoA + LPA(21:0/0:0) => Coenzyme A + PA(21:0/21:0); enzyme: 1-acyl-sn-glycerol-3-phosphate acyltransferase beta (Agpat2)
5. Water + PA(21:0/21:0) => Phosphate + DG(21:0/21:0/0:0); enzyme: Phosphatidate phosphatase LPIN1 (Lpin1)
6. Anteisoheptadecanoyl-CoA + DG(21:0/21:0/0:0) => Coenzyme A + TG(21:0/21:0/a-17:0); enzyme: Diacylglycerol O-acyltransferase 1 (Dgat1)

Linked pathways
Glycolysis via Dihydroxyacetone phosphate

Proteins
Diacylglycerol O-acyltransferase 1 (Dgat1, Q9Z2A7); Glycerol-3-phosphate acyltransferase 1, mitochondrial (Gpam, Q61586); Phosphatidate phosphatase LPIN1 (Lpin1, Q91ZP3); 1-acyl-sn-glycerol-3-phosphate acyltransferase beta (Agpat2, Q8K3K7); Glycerol-3-phosphate dehydrogenase [NAD(+)], cytoplasmic (Gpd1, P13707)

Metabolites
Anteisoheptadecanoyl-CoA; Coenzyme A; DG(21:0/21:0/0:0); Dihydroxyacetone phosphate; Glycerol 3-phosphate; Heneicosanoyl-CoA; Hydrogen Ion; LPA(21:0/0:0); NAD; NADH; PA(21:0/21:0); Phosphate; TG(21:0/21:0/a-17:0); Water

Pathway: De Novo Triacylglycerol Biosynthesis TG(21:0/21:0/a-17:0) (SMP0102246, PW103286)